Styrene degradation in [Ruminococcaceae] bacterium D16 / Clostridiales bacterium Choco116 (metagenomic species pangenome msp_0385)
Subsystem of Gut microbiome atlas model msp_0385, a genome-scale metabolic model of [Ruminococcaceae] bacterium D16 / Clostridiales bacterium Choco116 (metagenomic species pangenome msp_0385). It holds 4 reactions.
The model file names no subsystems; reactions are grouped by the subsystem or pathway that their identifiers have in BiGG, VMH, KEGG or MetaCyc, so a group may be only a fragment of its pathway.

- H2O + 2-Hydroxy-6-oxoocta-2,4,7-trienoate -> H+ + Acrylate + Oxopent-4-enoate in the cytosol. 2-Hydroxy-6-oxoocta-2,4,7-trienoate formylhydrolase (EC 3.7.1.9), no gene assigned.
- Acetyl-CoA + Acrylate <-> Acetate + Acrylyl-CoA in the cytosol. rxn03799 (EC 2.8.3.12), no gene assigned.
- H2O + Acrylamide -> NH3 + Acrylate in the cytosol. AMID5 (EC 3.5.1.4), no gene assigned.
- NH3 + PACT -> 2 H2O + H+ + Benzyl cyanide in the cytosol. phenylacetonitrile aminohydrolase (EC 3.5.5.1), no gene assigned.